1496.3129.PATRIC.KEGGprot.bhi (csbl/cdifficile_diet_interactions): Limonene and pinene degradation
Organism: an organism or community that the file does not name
3 reactions and 4 genes.
The model file names no subsystems; reactions are grouped by the subsystem or pathway that their identifiers have in BiGG, VMH, KEGG or MetaCyc, so a group may be only a fragment of its pathway.
Gene identifiers with a prefix, such as kphy:AOZ06_24390, appear to be sequence matches in KEGG and can belong to other species.

reaction | equation | compartment | EC | gene rule | PMID
rxn14136_c: 4-isopropenyl-7-methyloxepan-2-one lactonohydrolase | (4S,7R)-4-Isopropenyl-7-methyl-2-oxo-oxepanone + H2O -> (3S)-6-Hydroxy-3-isopropenyl-heptanoate + H+ | cytosol | 3.1.1.83 | kphy:AOZ06_24390 or lmoi:VV02_16325 | -
rxn02772_c: Perillyl-alcohol:NAD+ oxidoreductase | Perillyl alcohol + NAD <-> Perillaldehyde + NADH + H+ | cytosol | 1.1.1.144 | ag:AAC25032 | -
rxn04234_c: Aldehyde:NAD+ oxidoreductase | H2O + NAD + Perillaldehyde <-> Perillic acid + NADH + 2 H+ | cytosol | 1.2.1.3 | cdf:CD630_22060 | -

Genes: kphy:AOZ06_24390, lmoi:VV02_16325, ag:AAC25032, cdf:CD630_22060